A KEGG organism pathway
Organism: Citrobacter tructae (Prokaryotes > Bacteria > Enterobacteria > Citrobacter)
Derived from the reference map by orthology, which does not show that the pathway is active here.
Only part of this genome's gene assignments is listed here.

Reaction sequence 1
Step 1: Pyruvate => (S)-2-Acetolactate. (S)-2-Acetolactate + CO2 <=> 2 Pyruvate (R00226, EC 2.2.1.6). Catalysed by acetolactate synthase I/II/III large subunit: ilvI (E4Z61_13195), E4Z61_16830, ilvB (E4Z61_17270); acetolactate synthase I/III small subunit: ilvN (E4Z61_13190), E4Z61_17275; acetolactate synthase II small subunit: ilvM (E4Z61_16825).
Step 2: (S)-2-Acetolactate <=> 3-Hydroxy-3-methyl-2-oxobutanoic acid (R05071, EC 1.1.1.86). Catalysed by ketol-acid reductoisomerase: ilvC (E4Z61_16800).
Step 3: 3-Hydroxy-3-methyl-2-oxobutanoic acid => (R)-2,3-Dihydroxy-3-methylbutanoate. (R)-2,3-Dihydroxy-3-methylbutanoate + NADP+ <=> 3-Hydroxy-3-methyl-2-oxobutanoic acid + NADPH + H+ (R04440, EC 1.1.1.86). Catalysed by ketol-acid reductoisomerase: ilvC.
* Alternative to steps 2-3: (S)-2-Acetolactate => (R)-2,3-Dihydroxy-3-methylbutanoate. (R)-2,3-Dihydroxy-3-methylbutanoate + NADP+ <=> (S)-2-Acetolactate + NADPH + H+ (R04439, EC 1.1.1.86). Catalysed by ketol-acid reductoisomerase: ilvC.
Step 4: (R)-2,3-Dihydroxy-3-methylbutanoate => 3-Methyl-2-oxobutanoic acid. (R)-2,3-Dihydroxy-3-methylbutanoate <=> 3-Methyl-2-oxobutanoic acid + H2O (R04441, EC 4.2.1.9). Catalysed by dihydroxy-acid dehydratase: ilvD (E4Z61_16815).
Step 5: 3-Methyl-2-oxobutanoic acid <=> L-Valine. L-Valine + 2-Oxoglutarate <=> 3-Methyl-2-oxobutanoic acid + L-Glutamate (R01214, EC 2.6.1.42). Catalysed by branched-chain amino acid aminotransferase: E4Z61_16820.
Step 6: New starting compound: 2-Oxobutanoate => (S)-2-Aceto-2-hydroxybutanoate. Pyruvate + 2-Oxobutanoate <=> (S)-2-Aceto-2-hydroxybutanoate + CO2 (R08648, EC 2.2.1.6). Catalysed by acetolactate synthase I/II/III large subunit: ilvI, E4Z61_16830, ilvB; acetolactate synthase I/III small subunit: ilvN, E4Z61_17275; acetolactate synthase II small subunit: ilvM.
Step 7: (S)-2-Aceto-2-hydroxybutanoate <=> (R)-3-Hydroxy-3-methyl-2-oxopentanoate (R05069, EC 1.1.1.86). Catalysed by ketol-acid reductoisomerase: ilvC.
Step 8: (R)-3-Hydroxy-3-methyl-2-oxopentanoate => (R)-2,3-Dihydroxy-3-methylpentanoate. (R)-2,3-Dihydroxy-3-methylpentanoate + NADP+ <=> (R)-3-Hydroxy-3-methyl-2-oxopentanoate + NADPH + H+ (R05068, EC 1.1.1.86). Catalysed by ketol-acid reductoisomerase: ilvC.
Step 9: (R)-2,3-Dihydroxy-3-methylpentanoate => (S)-3-Methyl-2-oxopentanoic acid. (R)-2,3-Dihydroxy-3-methylpentanoate <=> (S)-3-Methyl-2-oxopentanoic acid + H2O (R05070, EC 4.2.1.9). Catalysed by dihydroxy-acid dehydratase: ilvD.
Step 10: (S)-3-Methyl-2-oxopentanoic acid <=> L-Isoleucine. L-Isoleucine + 2-Oxoglutarate <=> (S)-3-Methyl-2-oxopentanoic acid + L-Glutamate (R02199, EC 2.6.1.42). Catalysed by branched-chain amino acid aminotransferase: E4Z61_16820.

Reaction sequence 2
Step 1: Oxaloacetate + Acetyl-CoA => Citrate. Citrate + CoA <=> Acetyl-CoA + H2O + Oxaloacetate (R00351, EC 2.3.3.1, 2.3.3.5). Catalysed by citrate synthase: E4Z61_10055; 2-methylcitrate synthase: prpC (E4Z61_11970).
Step 2: Citrate => Isocitrate. Citrate <=> cis-Aconitate + H2O (R01325, EC 4.2.1.3). Catalysed by aconitate hydratase 2 / 2-methylisocitrate dehydratase: acnB (E4Z61_12985); aconitate hydratase A / 2-methylisocitrate dehydratase: acnA (E4Z61_06030). Then: Isocitrate <=> cis-Aconitate + H2O (R01900, EC 4.2.1.3). Catalysed by aconitate hydratase 2 / 2-methylisocitrate dehydratase: acnB; aconitate hydratase A / 2-methylisocitrate dehydratase: acnA. Alternatively: Citrate <=> Isocitrate (R01324, EC 4.2.1.3). Catalysed by aconitate hydratase 2 / 2-methylisocitrate dehydratase: acnB; aconitate hydratase A / 2-methylisocitrate dehydratase: acnA.
Step 3: Isocitrate => 2-Oxoglutarate. Isocitrate + NADP+ <=> Oxalosuccinate + NADPH + H+ (R01899, EC 1.1.1.42). Catalysed by isocitrate dehydrogenase: E4Z61_03315. Then: Oxalosuccinate <=> 2-Oxoglutarate + CO2 (R00268, EC 1.1.1.42). Catalysed by isocitrate dehydrogenase: E4Z61_03315. Alternatively: Isocitrate + NADP+ <=> 2-Oxoglutarate + CO2 + NADPH + H+ (R00267, EC 1.1.1.42). Catalysed by isocitrate dehydrogenase: E4Z61_03315.

Reaction sequence 3
Step 1: L-Glutamate => N-Acetyl-L-glutamate. Acetyl-CoA + L-Glutamate <=> CoA + N-Acetyl-L-glutamate (R00259, EC 2.3.1.1). Catalysed by amino-acid N-acetyltransferase: E4Z61_21380.
Step 2: N-Acetyl-L-glutamate => N-Acetyl-L-glutamate 5-phosphate. ATP + N-Acetyl-L-glutamate <=> ADP + N-Acetyl-L-glutamate 5-phosphate (R02649, EC 2.7.2.8). Catalysed by acetylglutamate kinase: argB (E4Z61_15915).
Step 3: N-Acetyl-L-glutamate 5-phosphate => N-Acetyl-L-glutamate 5-semialdehyde. N-Acetyl-L-glutamate 5-semialdehyde + Orthophosphate + NADP+ <=> N-Acetyl-L-glutamate 5-phosphate + NADPH + H+ (R03443, EC 1.2.1.38). Catalysed by N-acetyl-gamma-glutamyl-phosphate reductase: argC (E4Z61_15920).
Step 4: N-Acetyl-L-glutamate 5-semialdehyde => N-Acetylornithine. N-Acetylornithine + 2-Oxoglutarate <=> N-Acetyl-L-glutamate 5-semialdehyde + L-Glutamate (R02283, EC 2.6.1.11). Catalysed by acetylornithine/N-succinyldiaminopimelate aminotransferase: E4Z61_18800.
Step 5: N-Acetylornithine => L-Ornithine. N-Acetylornithine + H2O <=> Acetate + L-Ornithine (R00669, EC 3.5.1.16). Catalysed by acetylornithine deacetylase: argE (E4Z61_15925).

Reaction sequence 4
Step 1: 3-Methyl-2-oxobutanoic acid + Acetyl-CoA => alpha-Isopropylmalate. alpha-Isopropylmalate + CoA <=> Acetyl-CoA + 3-Methyl-2-oxobutanoic acid + H2O (R01213, EC 2.3.3.13). Catalysed by 2-isopropylmalate synthase: leuA (E4Z61_13210).
Step 2: alpha-Isopropylmalate => (2R,3S)-3-Isopropylmalate. alpha-Isopropylmalate <=> 2-Isopropylmaleate + H2O (R03968, EC 4.2.1.33). Catalysed by 3-isopropylmalate/(R)-2-methylmalate dehydratase large subunit: leuC (E4Z61_13220); 3-isopropylmalate/(R)-2-methylmalate dehydratase small subunit: leuD (E4Z61_13225). Then: (2R,3S)-3-Isopropylmalate <=> 2-Isopropylmaleate + H2O (R04001, EC 4.2.1.33). Catalysed by 3-isopropylmalate/(R)-2-methylmalate dehydratase large subunit: leuC; 3-isopropylmalate/(R)-2-methylmalate dehydratase small subunit: leuD.
Step 3: (2R,3S)-3-Isopropylmalate => 4-Methyl-2-oxopentanoate. (2R,3S)-3-Isopropylmalate + NAD+ <=> (2S)-2-Isopropyl-3-oxosuccinate + NADH + H+ (R04426, EC 1.1.1.85). Catalysed by 3-isopropylmalate dehydrogenase: leuB (E4Z61_13215). Then: 4-Methyl-2-oxopentanoate + CO2 <=> (2S)-2-Isopropyl-3-oxosuccinate (R01652). Non-enzymatic.

Reaction sequence 5
Step 1: Pyruvate + Thiamin diphosphate => 2-(alpha-Hydroxyethyl)thiamine diphosphate. Pyruvate + Thiamin diphosphate <=> 2-(alpha-Hydroxyethyl)thiamine diphosphate + CO2 (R00014, EC 1.2.4.1, 2.2.1.6). Catalysed by pyruvate dehydrogenase E1 component: aceE (E4Z61_13015); acetolactate synthase I/II/III large subunit: ilvI, E4Z61_16830, ilvB; acetolactate synthase I/III small subunit: ilvN, E4Z61_17275; acetolactate synthase II small subunit: ilvM.
Step 2: 2-(alpha-Hydroxyethyl)thiamine diphosphate + Enzyme N6-(lipoyl)lysine <=> [Dihydrolipoyllysine-residue acetyltransferase] S-acetyldihydrolipoyllysine + Thiamin diphosphate (R03270, EC 1.2.4.1). Catalysed by pyruvate dehydrogenase E1 component: aceE.
Step 3: [Dihydrolipoyllysine-residue acetyltransferase] S-acetyldihydrolipoyllysine => Acetyl-CoA + Enzyme N6-(dihydrolipoyl)lysine. Acetyl-CoA + Enzyme N6-(dihydrolipoyl)lysine <=> CoA + [Dihydrolipoyllysine-residue acetyltransferase] S-acetyldihydrolipoyllysine (R02569, EC 2.3.1.12). Catalysed by pyruvate dehydrogenase E2 component (dihydrolipoyllysine-residue acetyltransferase): aceF (E4Z61_13010).
* Alternative to steps 1-3: Pyruvate => Acetyl-CoA. Pyruvate + CoA + NAD+ <=> Acetyl-CoA + CO2 + NADH + H+ (R00209, EC 1.2.1.104). Catalysed by pyruvate dehydrogenase E1 component: aceE; dihydrolipoyl dehydrogenase: lpdA (E4Z61_13005); pyruvate dehydrogenase E2 component (dihydrolipoyllysine-residue acetyltransferase): aceF. Alternatively: 2 Reduced ferredoxin + Acetyl-CoA + CO2 + 2 H+ <=> 2 Oxidized ferredoxin + Pyruvate + CoA (R01196, EC 1.2.7.1). Catalysed by pyruvate-ferredoxin/flavodoxin oxidoreductase: nifJ (E4Z61_05670). Alternatively: Pyruvate + CoA + Oxidized flavodoxin <=> Acetyl-CoA + CO2 + Reduced flavodoxin (R10866, EC 1.2.8.1). Catalysed by pyruvate-ferredoxin/flavodoxin oxidoreductase: nifJ.
Step 4: Enzyme N6-(dihydrolipoyl)lysine => Enzyme N6-(lipoyl)lysine. Enzyme N6-(dihydrolipoyl)lysine + NAD+ <=> Enzyme N6-(lipoyl)lysine + NADH + H+ (R07618, EC 1.8.1.4). Catalysed by dihydrolipoyl dehydrogenase: lpdA.

Reaction sequence 6 (genes listed for only part of it)
Step 1: Pyruvate => (R)-2-Methylmalate. Reaction R07399.
Step 2: (R)-2-Methylmalate => 2-Methylmaleate. (R)-2-Methylmalate <=> 2-Methylmaleate + H2O (R03896, EC 4.2.1.35). Catalysed by 3-isopropylmalate/(R)-2-methylmalate dehydratase large subunit: leuC; 3-isopropylmalate/(R)-2-methylmalate dehydratase small subunit: leuD.
Step 3: 2-Methylmaleate => D-erythro-3-Methylmalate. 2-Methylmaleate + H2O <=> D-erythro-3-Methylmalate (R03898, EC 4.2.1.35). Catalysed by 3-isopropylmalate/(R)-2-methylmalate dehydratase large subunit: leuC; 3-isopropylmalate/(R)-2-methylmalate dehydratase small subunit: leuD.
Step 4: D-erythro-3-Methylmalate => 2-Oxobutanoate. 2-Oxobutanoate + CO2 + NADH + H+ <=> D-erythro-3-Methylmalate + NAD+ (R00994, EC 1.1.1.85). Catalysed by 3-isopropylmalate dehydrogenase: leuB.

Further reactions
* L-Aspartate => 4-Phospho-L-aspartate. ATP + L-Aspartate <=> ADP + 4-Phospho-L-aspartate (R00480, EC 2.7.2.4). Catalysed by aspartate kinase: lysC (E4Z61_15520).
* 4-Phospho-L-aspartate => L-Aspartate 4-semialdehyde. L-Aspartate 4-semialdehyde + Orthophosphate + NADP+ <=> 4-Phospho-L-aspartate + NADPH + H+ (R02291, EC 1.2.1.11). Catalysed by aspartate-semialdehyde dehydrogenase: asd (E4Z61_18485).
* 2-Oxoglutarate <=> L-Glutamate. L-Alanine + 2-Oxoglutarate <=> Pyruvate + L-Glutamate (R00258, EC 2.6.1.2). Catalysed by alanine-synthesizing transaminase: E4Z61_01310.
* Links 2-Oxoglutarate + L-Phenylalanine and L-Glutamate + Phenylpyruvate. L-Phenylalanine + 2-Oxoglutarate <=> Phenylpyruvate + L-Glutamate (R00694, EC 2.6.1.1). Catalysed by aspartate aminotransferase: E4Z61_09135.
* Links 2-Oxoglutarate + L-Tyrosine and L-Glutamate + 3-(4-Hydroxyphenyl)pyruvate. L-Tyrosine + 2-Oxoglutarate <=> 3-(4-Hydroxyphenyl)pyruvate + L-Glutamate (R00734, EC 2.6.1.1). Catalysed by aspartate aminotransferase: E4Z61_09135.
* 2-Oxoglutarate => Succinyl-CoA. 2-Oxoglutarate + CoA + NAD+ <=> Succinyl-CoA + CO2 + NADH + H+ (R08549, EC 1.2.1.105). Catalysed by 2-oxoglutarate dehydrogenase E1 component: sucA (E4Z61_10030); dihydrolipoyl dehydrogenase: lpdA; 2-oxoglutarate dehydrogenase E2 component (dihydrolipoamide succinyltransferase): odhB (E4Z61_10025).
* 2-Oxoadipate => Glutaryl-CoA. 2-Oxoadipate + CoA + NAD+ <=> Glutaryl-CoA + CO2 + NADH + H+ (R01933, EC 1.2.1.-). Catalysed by dihydrolipoyl dehydrogenase: lpdA; 2-oxoglutarate dehydrogenase E2 component (dihydrolipoamide succinyltransferase): odhB.
* 3-Methyl-2-oxobutanoic acid => 2-Methylpropanoyl-CoA. 3-Methyl-2-oxobutanoic acid + CoA + NAD+ <=> 2-Methylpropanoyl-CoA + CO2 + NADH + H+ (R01210, EC 1.2.1.25). Catalysed by dihydrolipoyl dehydrogenase: lpdA.
* 2-Oxobutanoate <=> (S)-2-Aminobutanoate. (S)-2-Aminobutanoate + 2-Oxoglutarate <=> 2-Oxobutanoate + L-Glutamate (R10991, EC 2.6.1.42). Catalysed by branched-chain amino acid aminotransferase: E4Z61_16820.
* (S)-3-Methyl-2-oxopentanoic acid => (S)-2-Methylbutanoyl-CoA. (S)-3-Methyl-2-oxopentanoic acid + CoA + NAD+ <=> (S)-2-Methylbutanoyl-CoA + CO2 + NADH + H+ (R03171, EC 1.2.1.25). Catalysed by dihydrolipoyl dehydrogenase: lpdA.
* Oxaloacetate <=> L-Aspartate. L-Aspartate + 2-Oxoglutarate <=> Oxaloacetate + L-Glutamate (R00355, EC 2.6.1.1). Catalysed by aspartate aminotransferase: E4Z61_09135.
* alpha-Isopropylmalate => (2R,3S)-3-Isopropylmalate. (2R,3S)-3-Isopropylmalate <=> alpha-Isopropylmalate (R10170, EC 4.2.1.33). Catalysed by 3-isopropylmalate/(R)-2-methylmalate dehydratase large subunit: leuC; 3-isopropylmalate/(R)-2-methylmalate dehydratase small subunit: leuD.
* (2R,3S)-3-Isopropylmalate => 4-Methyl-2-oxopentanoate. (2R,3S)-3-Isopropylmalate + NAD+ <=> 4-Methyl-2-oxopentanoate + CO2 + NADH + H+ (R10052, EC 1.1.1.85). Catalysed by 3-isopropylmalate dehydrogenase: leuB.
* 4-Methyl-2-oxopentanoate <=> L-Leucine. L-Leucine + 2-Oxoglutarate <=> 4-Methyl-2-oxopentanoate + L-Glutamate (R01090, EC 2.6.1.42). Catalysed by branched-chain amino acid aminotransferase: E4Z61_16820.
* 4-Methyl-2-oxopentanoate => 3-Methylbutanoyl-CoA. 4-Methyl-2-oxopentanoate + CoA + NAD+ <=> 3-Methylbutanoyl-CoA + CO2 + NADH + H+ (R01651, EC 1.2.1.25). Catalysed by dihydrolipoyl dehydrogenase: lpdA.
* 2-(2'-Methylthio)ethylmalic acid <=> 3-(2'-Methylthio)ethylmalic acid (R08620, EC 4.2.1.170). Catalysed by 3-isopropylmalate/(R)-2-methylmalate dehydratase large subunit: leuC.
* Links 2-Oxo-5-methylthiopentanoic acid and Homomethionine. 2-Oxo-5-methylthiopentanoic acid + L-Amino acid <=> Homomethionine + 2-Oxo acid (R08622, EC 2.6.1.-). Catalysed by branched-chain amino acid aminotransferase: E4Z61_16820.
* 2-(3'-Methylthio)propylmalic acid <=> 3-(3'-Methylthio)propylmalic acid (R08624, EC 4.2.1.170). Catalysed by 3-isopropylmalate/(R)-2-methylmalate dehydratase large subunit: leuC.
* Links 2-Oxo-6-methylthiohexanoic acid and Dihomomethionine. 2-Oxo-6-methylthiohexanoic acid + L-Amino acid <=> Dihomomethionine + 2-Oxo acid (R08626, EC 2.6.1.-). Catalysed by branched-chain amino acid aminotransferase: E4Z61_16820.
* 2-(4'-Methylthio)butylmalic acid <=> 3-(4'-Methylthio)butylmalic acid (R08628, EC 4.2.1.170). Catalysed by 3-isopropylmalate/(R)-2-methylmalate dehydratase large subunit: leuC.
* 2-(5'-Methylthio)pentylmalic acid <=> 3-(5'-Methylthio)pentylmalic acid (R08634, EC 4.2.1.170). Catalysed by 3-isopropylmalate/(R)-2-methylmalate dehydratase large subunit: leuC.
* 2-(6'-Methylthio)hexylmalic acid <=> 3-(6'-Methylthio)hexylmalic acid (R08641, EC 4.2.1.170). Catalysed by 3-isopropylmalate/(R)-2-methylmalate dehydratase large subunit: leuC.
* 2-(7'-Methylthio)heptylmalic acid <=> 3-(7'-Methylthio)heptylmalic acid (R08645, EC 4.2.1.170). Catalysed by 3-isopropylmalate/(R)-2-methylmalate dehydratase large subunit: leuC.

The pathway described above: 2-Oxocarboxylic acid metabolism - Citrobacter tructae
KEGG pathway citz01210
Class: Pathway map

Modules complete in this genome
* Valine/isoleucine biosynthesis, pyruvate => valine / 2-oxobutanoate => isoleucine (M00019)
* Ornithine biosynthesis, glutamate => ornithine (M00028)
* Citrate cycle, first carbon oxidation, oxaloacetate => 2-oxoglutarate (M00010)
* Citrate cycle, second carbon oxidation, 2-oxoglutarate => oxaloacetate (M00011)
* Leucine biosynthesis, 2-oxoisovalerate => 2-oxoisocaproate (M00432)
* Pyruvate oxidation, pyruvate => acetyl-CoA (M00307)
